Purine metabolism in Homo sapiens
Subsystem of iBM3063 (saranicolesousa/S4WC), a genome-scale metabolic model of Homo sapiens. It holds 8 reactions and 8 genes.
The model file names no subsystems; reactions are grouped by the subsystem or pathway that their identifiers have in BiGG, VMH, KEGG or MetaCyc, so a group may be only a fragment of its pathway.

reaction | equation | compartment | EC | gene rule | PMID
ADK1m: adenylate kinase | AMP + ATP → 2 ADP | mitochondrion | 2.7.4.10 | MAP4 | -
NDPK9: nucleoside diphosphate kinase | ATP + IDP → ADP + ITP | cytosol | 2.7.4.6 | NDUFB2 | -
0911: phosphoribosylaminoimidazole-carboxylase | 5'-phosphoribosyl-5-aminoimidazole + CO2 → H+ + phosphoribosyl-carboxy-aminoimidazole | cytosol | 4.1.1.21 | CYBA | -
6009: Urate:oxygen oxidoreductase | H2O + oxygen + urate ⇌ hydrogen peroxide + 5-hydroxyisourate | peroxisome | 1.7.3.3 | IFNA14 | -
0190: Allantoin amidohydrolase | allantoin + H2O ⇌ allantoate + H+ | cytosol | 3.5.2.5 | DIAPH1 | -
6205: allantoate amidohydrolase | allantoate + 2 H+ + H2O → ammonium + CO2 + (S)-ureidoglycine | cytosol | - | FABP9 | -
6010: 5-hydroxyisourate amidohydrolase | H2O + 5-hydroxyisourate ⇌ 5-hydroxy-2-oxo-4-ureido-2,5-dihydro-1H-imidazole-5-carboxylate | cytosol | 3.5.2.17 | PRPH | -
6169: 5-hydroxy-2-oxo-4-ureido-2,5-dihydro-1H-imidazole-5-carboxylate carboxy-lyase [(S)-allantoin-forming] | H+ + 5-Hydroxy-2-oxo-4-ureido-2,5-dihydro-1H-imidazole-5-carboxylate ⇌ CO2 + allantoin | cytosol | - | 4472 | -

Genes: MAP4, NDUFB2, CYBA, IFNA14, DIAPH1, PRPH, 4472, FABP9